Purine and Pyrimidine Biosynthesis in an organism or community that the file does not name
Subsystem of G61_carveme (liaochen1988/Deep_learning_metabolomics_Sergei), a genome-scale metabolic model of an organism or community that the file does not name. It holds 21 reactions and 16 genes.
The model file names no subsystems; reactions are grouped by the subsystem or pathway that their identifiers have in BiGG, VMH, KEGG or MetaCyc, so a group may be only a fragment of its pathway.

reaction | equation | compartment | EC | gene rule | PMID
ADSS: Adenylosuccinate synthase | L-Aspartate + GTP + IMP → N6-(1,2-Dicarboxyethyl)-AMP + GDP + 2 H+ + Phosphate | cytosol | 6.3.4.4 | - | -
ADSL1r: Adenylsuccinate lyase | N6-(1,2-Dicarboxyethyl)-AMP ⇌ AMP + Fumarate | cytosol | 4.3.2.2 | GCOGNHGI_01647 | -
ADSL2r: Adenylosuccinate lyase | (S)-2-[5-Amino-1-(5-phospho-D-ribosyl)imidazole-4-carboxamido]succinate ⇌ 5-Amino-1-(5-Phospho-D-ribosyl)imidazole-4-carboxamide + Fumarate | cytosol | 4.3.2.2 | GCOGNHGI_01647 | -
AICART: Phosphoribosylaminoimidazolecarboxamide formyltransferase | 10-Formyltetrahydrofolate + 5-Amino-1-(5-Phospho-D-ribosyl)imidazole-4-carboxamide ⇌ 5-Formamido-1-(5-phospho-D-ribosyl)imidazole-4-carboxamide + 5,6,7,8-Tetrahydrofolate | cytosol | 2.1.2.3 | - | -
IMPC: IMP cyclohydrolase | H2O + IMP ⇌ 5-Formamido-1-(5-phospho-D-ribosyl)imidazole-4-carboxamide | cytosol | 2.1.2.3, 3.5.4.10 | - | -
ASPCT: Aspartate carbamoyltransferase | L-Aspartate + Carbamoyl phosphate → N-Carbamoyl-L-aspartate + H+ + Phosphate | cytosol | 2.1.3.2 | GCOGNHGI_00785 and GCOGNHGI_00786 | -
DHORTS: Dihydroorotase | (S)-Dihydroorotate + H2O ⇌ N-Carbamoyl-L-aspartate + H+ | cytosol | 3.5.2.3 | GCOGNHGI_00784 | -
CTPS2: CTP synthase (glutamine) | ATP + L-Glutamine + H2O + UTP → ADP + CTP + L-Glutamate + 2 H+ + Phosphate | cytosol | 6.3.4.2 | GCOGNHGI_01984 | -
DHORD5: Dihydroorotic acid (menaquinone-8) | (S)-Dihydroorotate + Menaquinone 8 → Menaquinol 8 + Orotate | cytosol | - | GCOGNHGI_00781 or (GCOGNHGI_00781 and GCOGNHGI_00782) | -
ORPT: Orotate phosphoribosyltransferase | Orotidine 5'-phosphate + Diphosphate ⇌ Orotate + 5-Phospho-alpha-D-ribose 1-diphosphate | cytosol | 2.4.2.10 | GCOGNHGI_00780 | -
GLUPRT: Glutamine phosphoribosyldiphosphate amidotransferase | L-Glutamine + H2O + 5-Phospho-alpha-D-ribose 1-diphosphate → L-Glutamate + Diphosphate + 5-Phospho-beta-D-ribosylamine | cytosol | 2.4.2.14 | GCOGNHGI_01611 | -
PRAGSr: Phosphoribosylglycinamide synthase | ATP + Glycine + 5-Phospho-beta-D-ribosylamine ⇌ ADP + N1-(5-Phospho-D-ribosyl)glycinamide + H+ + Phosphate | cytosol | 6.3.4.13 | GCOGNHGI_01609 | -
GART: GAR transformylase-T | ATP + Formate + N1-(5-Phospho-D-ribosyl)glycinamide → ADP + N2-Formyl-N1-(5-phospho-D-ribosyl)glycinamide + H+ + Phosphate | cytosol | 2.1.2.- | GCOGNHGI_01616 | -
PRFGS: Phosphoribosylformylglycinamidine synthase | ATP + N2-Formyl-N1-(5-phospho-D-ribosyl)glycinamide + L-Glutamine + H2O → ADP + 2-(Formamido)-N1-(5-phospho-D-ribosyl)acetamidine + L-Glutamate + 2 H+ + Phosphate | cytosol | 6.3.5.3 | GCOGNHGI_01614 | -
DHORDi: Dihydoorotic acid dehydrogenase  irreversible | (S)-Dihydroorotate + O2 → Hydrogen peroxide + Orotate | cytosol | 1.3.99.11 | GCOGNHGI_00781 and GCOGNHGI_00782 | -
GMPS: GMP synthase | ATP + Ammonium + Xanthosine 5'-phosphate → AMP + GMP + 2 H+ + Diphosphate | cytosol | 6.3.5.2 | GCOGNHGI_01265 | -
GK2: Guanylate kinase  GMPdATP | DATP + GMP ⇌ DADP + GDP | cytosol | 2.7.4.8 | GCOGNHGI_01630 | -
GMPS2: GMP synthase | ATP + L-Glutamine + H2O + Xanthosine 5'-phosphate → AMP + L-Glutamate + GMP + 2 H+ + Diphosphate | cytosol | 6.3.5.2 | GCOGNHGI_01265 | -
OMPDC: Orotidine-5'-phosphate decarboxylase | H+ + Orotidine 5'-phosphate → CO2 + UMP | cytosol | 4.1.1.23 | GCOGNHGI_00783 | -
PRASCSi: Phosphoribosylaminoimidazolesuccinocarboxamide synthase | 5-amino-1-(5-phospho-D-ribosyl)imidazole-4-carboxylate + L-Aspartate + ATP → (S)-2-[5-Amino-1-(5-phospho-D-ribosyl)imidazole-4-carboxamido]succinate + ADP + H+ + Phosphate | cytosol | 6.3.2.6 | GCOGNHGI_01615 | -
YUMPS: YUMP synthetase | Alpha-D-Ribose 5-phosphate + Uracil ⇌ H2O + Pseudouridine 5 phosphate | cytosol | - | - | -